Glycine, serine and threonine metabolism in Chlamydia trachomatis L2b/Ams1
Subsystem of Path2Models BMID000000142068, a genome-scale metabolic model of Chlamydia trachomatis L2b/Ams1. It holds 10 reactions and 15 genes.
The model assigns no subsystems; reactions are grouped by the KEGG pathway of their KEGG reaction, so a group may be only a fragment of its pathway. Arrows are two-way because the pipeline did not curate directions.

- 3-phospho-D-glycerate <-> 2-phospho-D-glycerate in the intracellular. 2-Phospho-D-glycerate 2,3-phosphomutase (EC 5.4.2.1, 5.4.2.4), encoded by L2BAMS1_00762 or MetaCyc_GJU4_763_MONOMER. KEGG R01518.
- ATP + L-aspartate(1-) <-> 4-phosphonato-L-aspartic acid(2-) + ADP in the intracellular. ATP:L-aspartate 4-phosphotransferase (EC 2.7.2.4), encoded by L2BAMS1_00375 or MetaCyc_GJU4_383_MONOMER or MetaCyc_GJU4_713_MONOMER. KEGG R00480.
- H(+) + 4-phosphonato-L-aspartic acid(2-) + NADPH <-> L-aspartate 4-semialdehyde + NADP(+) + phosphate in the intracellular. L-Aspartate-4-semialdehyde:NADP+ oxidoreductase (phosphorylating) (EC 1.2.1.11), encoded by L2BAMS1_00376 or MetaCyc_GJU4_384_MONOMER. KEGG R02291.
- H(+) + L-aspartate 4-semialdehyde + NADPH <-> L-homoserine zwitterion + NADP(+) in the intracellular. L-homoserine:NADP+ oxidoreductase (EC 1.1.1.3), encoded by MetaCyc_GJU4_383_MONOMER. KEGG R01775.
- H(+) + NADH(2-) + lipoylprotein <-> dihydrolipoylprotein + NAD(+) in the intracellular. dihydrolipoylprotein:NAD+ oxidoreductase (EC 1.8.1.4), encoded by L2BAMS1_00584. KEGG R03815.
- NH4(+) + dihydrolipoylprotein + (6R)-5,10-methylenetetrahydrofolate <-> (6S)-5,6,7,8-tetrahydrofolate + S(8)-aminomethyldihydrolipoylprotein in the intracellular. S-aminomethyldihydrolipoylprotein:(6S)-tetrahydrofolate aminomethyltransferase (ammonia-forming) (EC 2.1.2.10), encoded by L2BAMS1_00450. KEGG R04125.
- (6R)-5,10-methylenetetrahydrofolate + H2O + glycine <-> L-serine + (6S)-5,6,7,8-tetrahydrofolate in the intracellular. 5,10-Methylenetetrahydrofolate:glycine hydroxymethyltransferase (EC 2.1.2.1), encoded by L2BAMS1_00450 or MetaCyc_GJU4_458_MONOMER. KEGG R00945.
- H(+) + CMP + 3-sn-phosphatidyl-L-serine <-> a CDP-diacylglycerol + L-serine in the intracellular. CDP-diacylglycerol:L-serine 3-phosphatidyltransferase (EC 2.7.8.8), encoded by L2BAMS1_00879 or MetaCyc_GJU4_879_MONOMER. KEGG R01800.
- H2O + D-glyceraldehyde 3-phosphate + L-tryptophan zwitterion <-> L-serine + (1S,2R)-1-C-(indol-3-yl)glycerol 3-phosphate(2-) in the intracellular. L-serine hydro-lyase [adding 1-C-(indol-3-yl)glycerol 3-phosphate; L-tryptophan and glyceraldehyde-3-phosphate-forming] (EC 4.2.1.20), encoded by L2BAMS1_00170 or L2BAMS1_00171 or MetaCyc_GJU4_176_MONOMER. KEGG R02722.
- L-serine + glyoxylate <-> glycine + 3-hydroxypyruvate in the intracellular. L-Serine:glyoxylate aminotransferase (EC 2.6.1.45), encoded by L2BAMS1_00450. KEGG R00588.

Genes: L2BAMS1_00762, MetaCyc_GJU4_763_MONOMER, L2BAMS1_00375, MetaCyc_GJU4_383_MONOMER, MetaCyc_GJU4_713_MONOMER, L2BAMS1_00450, MetaCyc_GJU4_458_MONOMER, L2BAMS1_00376, MetaCyc_GJU4_384_MONOMER, L2BAMS1_00584, L2BAMS1_00879, MetaCyc_GJU4_879_MONOMER, L2BAMS1_00170, L2BAMS1_00171, MetaCyc_GJU4_176_MONOMER